Glycine, serine and threonine metabolism in Lactobacillus helveticus (strain DPC 4571)
Subsystem of Path2Models BMID000000140544, a genome-scale metabolic model of Lactobacillus helveticus (strain DPC 4571). It holds 20 reactions and 35 genes.
The model assigns no subsystems; reactions are grouped by the KEGG pathway of their KEGG reaction, so a group may be only a fragment of its pathway. Arrows are two-way because the pipeline did not curate directions.

1. ATP:L-aspartate 4-phosphotransferase (MNXR861_i), EC 2.7.2.4
   ATP + L-aspartate(1-) <-> 4-phosphonato-L-aspartic acid(2-) + ADP  (intracellular)
   Genes: lhv_0904 or MetaCyc_GJEN_843_MONOMER

2. L-Aspartate-4-semialdehyde:NADP+ oxidoreductase (phosphorylating) (MNXR832_i), EC 1.2.1.11
   H(+) + 4-phosphonato-L-aspartic acid(2-) + NADPH <-> L-aspartate 4-semialdehyde + NADP(+) + phosphate  (intracellular)
   Genes: lhv_0911 or MetaCyc_GJEN_850_MONOMER

3. L-homoserine:NADP+ oxidoreductase (MNXR3045_i), EC 1.1.1.3
   H(+) + L-aspartate 4-semialdehyde + NADPH <-> L-homoserine zwitterion + NADP(+)  (intracellular)
   Genes: MetaCyc_GJEN_843_MONOMER

4. D-Glycerate:NADP+ 2-oxidoreductase (MNXR3016_i), EC 1.1.1.79, 1.1.1.81, 1.1.1.92
   H(+) + 3-hydroxypyruvate + NADPH <-> D-glycerate + NADP(+)  (intracellular)

5. ATP:(R)-glycerate 3-phosphotransferase (MNXR2756_i), EC 2.7.1.31
   H(+) + 3-phospho-D-glycerate + ADP <-> D-glycerate + ATP  (intracellular)
   Genes: lhv_0764 or MetaCyc_GJEN_714_MONOMER

6. ATP:(R)-glycerate 2-phosphotransferase (MNXR2757_i), EC 2.7.1.165, 2.7.1.31
   H(+) + 2-phospho-D-glycerate + ADP <-> D-glycerate + ATP  (intracellular)
   Genes: MetaCyc_GJEN_714_MONOMER

7. 3-Phosphoserine:2-oxoglutarate aminotransferase (MNXR32268_i), EC 2.6.1.52
   2-oxoglutarate + O-phospho-L-serine <-> 3-phospho-hydroxypyruvate + L-glutamate  (intracellular)
   Genes: lhv_0048 or MetaCyc_GJEN_42_MONOMER

8. 3-Phospho-D-glycerate:NAD+ 2-oxidoreductase (MNXR4184_i), EC 1.1.1.95
   H(+) + NADH(2-) + 3-phospho-hydroxypyruvate <-> 3-phospho-D-glycerate + NAD(+)  (intracellular)
   Genes: lhv_0049 or MetaCyc_GJEN_43_MONOMER

9. 2-Phospho-D-glycerate 2,3-phosphomutase (MNXR4195_i), EC 5.4.2.1, 5.4.2.4
   3-phospho-D-glycerate <-> 2-phospho-D-glycerate  (intracellular)
   Genes: lhv_0047 or lhv_0201 or lhv_0352 or lhv_0354 or lhv_0525 or lhv_0871 or lhv_1772 or lhv_1881 or MetaCyc_GJEN_41_MONOMER or MetaCyc_GJEN_175_MONOMER or MetaCyc_GJEN_316_MONOMER or MetaCyc_GJEN_318_MONOMER or MetaCyc_GJEN_503_MONOMER or MetaCyc_GJEN_504_MONOMER or MetaCyc_GJEN_815_MONOMER or MetaCyc_GJEN_1560_MONOMER or MetaCyc_GJEN_1656_MONOMER

10. L-threonine:NAD+ oxidoreductase (MNXR5057_i), EC 1.1.1.103
   2 H(+) + NADH(2-) + L-2-amino-3-oxobutanoate <-> L-threonine zwitterion + NAD(+)  (intracellular)

11. L-threonine ammonia-lyase (2-oxobutanoate-forming) (MNXR5058_i), EC 4.3.1.19
   NH4(+) + 2-oxobutanoate <-> L-threonine zwitterion  (intracellular)
   Genes: MetaCyc_GJEN_1315_MONOMER or MetaCyc_GJEN_1316_MONOMER

12. O-phospho-L-serine phosphohydrolase (MNXR4486_i), EC 3.1.3.2, 3.1.3.26, 3.1.3.3, 3.1.3.8
   H2O + O-phospho-L-serine <-> L-serine + phosphate  (intracellular)

13. L-serine ammonia-lyase (MNXR4812_i), EC 4.2.1.13, 4.3.1.15, 4.3.1.17, 4.3.1.19
   NH4(+) + pyruvate <-> L-serine  (intracellular)
   Genes: lhv_1460 or lhv_1461 or MetaCyc_GJEN_1315_MONOMER or MetaCyc_GJEN_1316_MONOMER

14. L-Serine:glyoxylate aminotransferase (MNXR5465_i), EC 2.6.1.45
   L-serine + glyoxylate <-> glycine + 3-hydroxypyruvate  (intracellular)

15. 5,10-Methylenetetrahydrofolate:glycine hydroxymethyltransferase (MNXR2619_i), EC 2.1.2.1
   (6R)-5,10-methylenetetrahydrofolate + H2O + glycine <-> L-serine + (6S)-5,6,7,8-tetrahydrofolate  (intracellular)

16. L-serine hydro-lyase (adding homocysteine; L-cystathionine-forming) (MNXR1363_i), EC 4.2.1.22
   H2O + L-cystathionine dizwitterion <-> homocysteine zwitterion + L-serine  (intracellular)
   Genes: MetaCyc_GJEN_1198_MONOMER or MetaCyc_GJEN_1675_MONOMER

17. Trimethylaminoacetate:L-homosysteine S-methyltransferase (MNXR949_i), EC 2.1.1.5
   homocysteine zwitterion + betaine <-> N,N-dimethylglycine zwitterion + L-methionine zwitterion  (intracellular)
   Genes: lhv_1172 or lhv_1914

18. CDP-diacylglycerol:L-serine 3-phosphatidyltransferase (MNXR58187_i), EC 2.7.8.8
   H(+) + CMP + 3-sn-phosphatidyl-L-serine <-> a CDP-diacylglycerol + L-serine  (intracellular)

19. L-cystathionine cysteine-lyase (deaminating; 2-oxobutanoate-forming) (MNXR1358_i), EC 4.4.1.1
   H2O + L-cystathionine dizwitterion <-> NH4(+) + 2-oxobutanoate + L-cysteine zwitterion  (intracellular)
   Genes: MetaCyc_GJEN_1198_MONOMER

20. aminoacetone:oxygen oxidoreductase(deaminating) (MNXR314_i), EC 1.4.3.21, 1.4.3.4
   NH4(+) + hydrogen peroxide + methylglyoxal <-> ammonioacetone + H2O + dioxygen  (intracellular)

Genes: lhv_0047, lhv_0201, lhv_0352, lhv_0354, lhv_0525, lhv_0871, lhv_1772, lhv_1881, MetaCyc_GJEN_41_MONOMER, MetaCyc_GJEN_175_MONOMER, MetaCyc_GJEN_316_MONOMER, MetaCyc_GJEN_318_MONOMER, MetaCyc_GJEN_503_MONOMER, MetaCyc_GJEN_504_MONOMER, MetaCyc_GJEN_815_MONOMER, MetaCyc_GJEN_1560_MONOMER, MetaCyc_GJEN_1656_MONOMER, lhv_0764, MetaCyc_GJEN_714_MONOMER, lhv_0049, MetaCyc_GJEN_43_MONOMER, lhv_0904, MetaCyc_GJEN_843_MONOMER, lhv_0048, MetaCyc_GJEN_42_MONOMER, lhv_0911, MetaCyc_GJEN_850_MONOMER, lhv_1460, lhv_1461, MetaCyc_GJEN_1315_MONOMER, MetaCyc_GJEN_1316_MONOMER, lhv_1172, lhv_1914, MetaCyc_GJEN_1198_MONOMER, MetaCyc_GJEN_1675_MONOMER